Nostoc-punctiforme (paromita98/RECONSTRUCTION-OF-GENOME-SCALE-METABOLIC-MODEL): chitin derivatives degradation
Organism: Nostoc punctiforme
5 reactions.

1. N-Acetyl-D-glucosamine-6-phosphate amidohydrolase, EC 3.5.1.25, 3.5.1.80
   H2O + N-Acetyl-D-glucosamine 6-phosphate => Acetate + D-Glucosamine phosphate  (cytosol)

2. N-Acetyl-D-galactosamine 6-phosphate amidohydrolase, EC 3.5.1.25, 3.5.1.80
   H2O + N-Acetyl-D-galactosamine 6-phosphate <=> Acetate + D-Galactosamine 6-phosphate  (cytosol)

3. D-glucosamine-6-phosphate aminohydrolase (ketol isomerizing), EC 3.5.99.6, 5.3.1.10
   H2O + D-Glucosamine phosphate => NH3 + D-fructose-6-phosphate  (cytosol)

4. D-glucosamine-6-phosphate aminohydrolase (ketol isomerizing), EC 3.5.99.6, 5.3.1.10
   H2O + D-Glucosamine phosphate => NH3 + 6-O-phosphonato-beta-D-fructofuranose  (cytosol)

5. N-Acetyl-D-glucosamine 1-phosphate 1,6-phosphomutase, EC 5.4.2.3, 2.7.5.2
   N-Acetyl-D-glucosamine 6-phosphate <=> N-Acetyl-D-glucosamine1-phosphate  (cytosol)